BiGGr 562_58367: Reactions with no subsystem (part 1 of 5)
Organism: Escherichia coli (genome 562.58367)
580 reactions and 266 genes.

1. Glycogen synthase (ADPGlc) (__Ecoli_panGEMs__GLCS1)
   ADP alpha-D-glucoside(2-) → ADP(3-) + Glycogen + hydron  (cytosol)
   Genes: LNFEKHMA_02331

2. Glycogen phosphorylase (__Ecoli_panGEMs__GLCP)
   Glycogen + phosphate → D-glucopyranose 1-phosphate(2-)  (cytosol)
   Genes: LNFEKHMA_02330 or LNFEKHMA_02320

3. Maltodextrin phosphorylase (maltoheptaose) (__Ecoli_panGEMs__MLTP3)
   Maltoheptaose + phosphate ⇌ D-glucopyranose 1-phosphate(2-) + Maltohexaose  (cytosol)
   Genes: LNFEKHMA_02320

4. Maltodextrin phosphorylase (maltohexaose) (__Ecoli_panGEMs__MLTP2)
   Maltohexaose + phosphate ⇌ D-glucopyranose 1-phosphate(2-) + Maltopentaose  (cytosol)
   Genes: LNFEKHMA_02320

5. Maltodextrin glucosidase (maltopentaose) (__Ecoli_panGEMs__MLTG3)
   H2O + Maltopentaose → D-glucopyranose + Maltotetraose  (cytosol)
   Genes: LNFEKHMA_03713

6. Maltodextrin glucosidase (maltotetraose) (__Ecoli_panGEMs__MLTG2)
   H2O + Maltotetraose → D-glucopyranose + Maltotriose  (cytosol)
   Genes: LNFEKHMA_03713

7. Maltodextrin glucosidase (maltotriose) (__Ecoli_panGEMs__MLTG1)
   H2O + Maltotriose → D-glucopyranose + maltose  (cytosol)
   Genes: LNFEKHMA_03713

8. Amylomaltase (maltopentaose) (__Ecoli_panGEMs__AMALT3)
   maltose + Maltopentaose → D-glucopyranose + Maltohexaose  (cytosol)
   Genes: LNFEKHMA_02319

9. Maltodextrin glucosidase (maltohexaose) (__Ecoli_panGEMs__MLTG4)
   H2O + Maltohexaose → D-glucopyranose + Maltopentaose  (cytosol)
   Genes: LNFEKHMA_03713

10. Maltodextrin phosphorylase (maltopentaose) (__Ecoli_panGEMs__MLTP1)
   Maltopentaose + phosphate ⇌ D-glucopyranose 1-phosphate(2-) + Maltotetraose  (cytosol)
   Genes: LNFEKHMA_02320

11. Amylomaltase (maltotetraose) (__Ecoli_panGEMs__AMALT2)
   maltose + Maltotetraose → D-glucopyranose + Maltopentaose  (cytosol)
   Genes: LNFEKHMA_02319

12. Amylomaltase (maltohexaose) (__Ecoli_panGEMs__AMALT4)
   maltose + Maltohexaose → D-glucopyranose + Maltoheptaose  (cytosol)
   Genes: LNFEKHMA_02319

13. Maltodextrin glucosidase (maltoheptaose) (__Ecoli_panGEMs__MLTG5)
   H2O + Maltoheptaose → D-glucopyranose + Maltohexaose  (cytosol)
   Genes: LNFEKHMA_03713

14. Amylomaltase (maltotriose) (__Ecoli_panGEMs__AMALT1)
   maltose + Maltotriose → D-glucopyranose + Maltotetraose  (cytosol)
   Genes: LNFEKHMA_02319

15. 1,4-alpha-glucan branching enzyme (glycogen -> bglycogen) (__Ecoli_panGEMs__GLBRAN2)
   Glycogen → Branching glycogen  (cytosol)
   Genes: LNFEKHMA_02334

16. Glycogen phosphorylase (__Ecoli_panGEMs__GLCP2)
   Branching glycogen + phosphate → D-glucopyranose 1-phosphate(2-)  (cytosol)
   Genes: LNFEKHMA_02320 or LNFEKHMA_02330

17. 1,4-alpha-glucan branching enzyme (glycogen -> bglycogen) (__Ecoli_panGEMs__GLBRAN2:2)
   Branching glycogen → Glycogen  (cytosol)
   Genes: LNFEKHMA_02333

18. Biomass reaction (__Ecoli_panGEMs__BIOMASS_Ec_iML1515_WT_75p37M)
   0.000223 (6R)-10-formyltetrahydrofolate(2-) [cytosol] + 0.000223 2-demethylmenaquinol-8 [cytosol] + 2.5e-05 di-mu-sulfido-diiron(2+) [cytosol] + 0.000248 tetra-mu3-sulfido-tetrairon(2+) [cytosol] + 0.000223 5-Methyltetrahydrofolate [cytosol] + 0.000279 acetyl-CoA(4-) [cytosol] + 0.000223 cobamamide [cytosol] + 0.499149 L-alanine [cytosol] + 0.000223 (S)-S-adenosyl-L-methionine [cytosol] + 0.28742 L-argininium(1+) [cytosol] + 0.234232 L-asparagine [cytosol] + 0.234232 L-aspartate(1-) [cytosol] + 75.5522 ATP(4-) [cytosol] + 2e-06 biotinate [cytosol] + 0.004952 calcium(2+) [cytosol] + 0.000223 chorismate(2-) [cytosol] + 0.004952 chloride [cytosol] + 0.002944 Cardiolipin (tetrahexadecanoyl, n-C16:0) [periplasm] + 0.00229 Cardiolipin (tetrahexadec-9-enoyl, n-C16:1) [periplasm] + 0.00118 Cardiolipin (tetraoctadec-11-enoyl, n-C18:1) [periplasm] + 0.000168 coenzyme A(4-) [cytosol] + 2.4e-05 cobalt(2+) [cytosol] + 0.008151 Core oligosaccharide lipid A [extracellular space] + 0.129799 CTP(4-) [cytosol] + 0.000674 copper(2+) [cytosol] + 0.088988 L-cysteine zwitterion [cytosol] + 0.024805 dATP(4-) [cytosol] + 0.025612 dCTP(4-) [cytosol] + 0.025612 dGTP(4-) [cytosol] + 0.024805 dTTP(4-) [cytosol] + 0.000223 enterobactin [cytosol] + 0.000223 FAD [cytosol] + 0.006388 iron(2+) [cytosol] + 0.007428 iron(3+) [cytosol] + 0.255712 L-glutamine [cytosol] + 0.255712 L-glutamate(1-) [cytosol] + 0.595297 glycine [cytosol] + 0.154187 Glycogen [cytosol] + 0.000223 glutathionate(1-) [cytosol] + 0.209121 GTP(4-) [cytosol] + 70.0288 H2O [cytosol] + 0.000223 ferroheme o(2-) [cytosol] + 0.092056 L-histidine zwitterion [cytosol] + 0.282306 L-isoleucine zwitterion [cytosol] + 0.18569 potassium(1+) [cytosol] + 0.437778 L-leucine zwitterion [cytosol] + 3e-06 Lipoate (protein bound) [cytosol] + 0.333448 L-lysinium(1+) [cytosol] + 3.1e-05 malonyl-CoA(5-) [cytosol] + 0.149336 L-methionine [cytosol] + 0.008253 magnesium(2+) [cytosol] + 0.000223 (6R)-5,10-methylenetetrahydrofolate(2-) [cytosol] + 0.000658 manganese(2+) [cytosol] + 7e-06 molybdate [cytosol] + 7e-06 Molybdopterin cytosine dinucleotide [cytosol] + 7e-06 Molybdopterin guanine dinucleotide [cytosol] + 0.000223 menaquinol-8 [cytosol] + 0.001345 Two linked disacharide tripeptide murein units (uncrosslinked, middle of chain) [periplasm] + 0.000605 Two disacharide linked murein units, tripeptide crosslinked tetrapeptide (A2pm->D-ala) (middle of chain) [periplasm] + 0.005381 Two linked disacharide tetrapeptide murein units (uncrosslinked, middle of chain) [periplasm] + 0.005448 Two disacharide linked murein units, tetrapeptide corsslinked tetrapeptide (A2pm->D-ala) (middle of chain) [periplasm] + 0.000673 Three disacharide linked murein units (tetrapeptide crosslinked tetrapeptide (A2pm->D-ala) & tetrapeptide corsslinked tetrapeptide (A2pm->D-ala)) (middle of chain) [periplasm] + 0.001787 NAD(1-) [cytosol] + 4.5e-05 NADH(2-) [cytosol] + 0.000112 NADP(3-) [cytosol] + 0.000335 NADPH(4-) [cytosol] + 0.012379 ammonium [cytosol] + 0.000307 nickel(2+) [cytosol] + 0.044164 1,2-dihexadecanoyl-sn-glycero-3-phosphoethanolamine zwitterion [periplasm] + 0.03435 Phosphatidylethanolamine (dihexadec-9enoyl, n-C16:1) [periplasm] + 0.017704 Phosphatidylethanolamine (dioctadec-11-enoyl, n-C18:1) [periplasm] + 0.010599 Phosphatidylglycerol (dihexadecanoyl, n-C16:0) [periplasm] + 0.008244 Phosphatidylglycerol (dihexadec-9-enoyl, n-C16:1) [periplasm] + 0.004249 Phosphatidylglycerol (dioctadec-11-enoyl, n-C18:1) [periplasm] + 0.180021 L-phenylalanine zwitterion [cytosol] + 0.000223 ferroheme b(2-) [cytosol] + 0.214798 L-proline [cytosol] + 0.03327 1,4-butanediammonium [cytosol] + 0.000223 pyridoxal 5'-phosphate(2-) [cytosol] + 0.000223 ubiquinol-8 [cytosol] + 0.000223 riboflavin [cytosol] + 0.209684 L-serine [cytosol] + 0.000223 siroheme(8-) [cytosol] + 0.004126 sulfate [cytosol] + 0.006744 spermidine(3+) [cytosol] + 9.8e-05 succinyl-CoA(5-) [cytosol] + 0.000223 (6S)-5,6,7,8-tetrahydrofolate(2-) [cytosol] + 0.000223 thiamine(1+) diphosphate(3-) [cytosol] + 0.246506 L-threonine zwitterion [cytosol] + 0.055234 L-tryptophan zwitterion [cytosol] + 0.133993 L-tyrosine [cytosol] + 5.5e-05 ditrans,polycis-undecaprenyl diphosphate(3-) [cytosol] + 0.140101 UTP(4-) [cytosol] + 0.411184 L-valine zwitterion [cytosol] + 0.000324 zinc(2+) [cytosol] → 75.3772 ADP(3-) [cytosol] + 75.3772 hydron [cytosol] + 75.3732 phosphate [cytosol] + 0.749831 diphosphate(3-) [cytosol]

19. Ribonucleoside-diphosphate reductase (ADP) (__Ecoli_panGEMs__RNDR1)
   ADP(3-) + Reduced thioredoxin → dADP(3-) + H2O + Oxidized thioredoxin  (cytosol)
   Genes: (LNFEKHMA_01497 and LNFEKHMA_01141 and LNFEKHMA_01142) or (LNFEKHMA_02891 and LNFEKHMA_01141 and LNFEKHMA_01142)

20. Thioredoxin reductase (NADPH) (__Ecoli_panGEMs__TRDR)
   hydron + NADPH(4-) + Oxidized thioredoxin → NADP(3-) + Reduced thioredoxin  (cytosol)
   Genes: (LNFEKHMA_04263 and LNFEKHMA_02891) or (LNFEKHMA_01497 and LNFEKHMA_04263)

21. Ribonucleoside-diphosphate reductase (CDP) (__Ecoli_panGEMs__RNDR3)
   CDP(3-) + Reduced thioredoxin → dCDP(3-) + H2O + Oxidized thioredoxin  (cytosol)
   Genes: (LNFEKHMA_02891 and LNFEKHMA_01141 and LNFEKHMA_01142) or (LNFEKHMA_01497 and LNFEKHMA_01141 and LNFEKHMA_01142)

22. Ribonucleoside-diphosphate reductase (UDP) (__Ecoli_panGEMs__RNDR4)
   Reduced thioredoxin + UDP(3-) → dUDP(3-) + H2O + Oxidized thioredoxin  (cytosol)
   Genes: (LNFEKHMA_02891 and LNFEKHMA_01141 and LNFEKHMA_01142) or (LNFEKHMA_01141 and LNFEKHMA_01142 and LNFEKHMA_01497)

23. Phosphoadenylyl-sulfate reductase (thioredoxin) (__Ecoli_panGEMs__PAPSR)
   3'-phosphonato-5'-adenylyl sulfate(4-) + Reduced thioredoxin → 2 hydron + adenosine 3',5'-bismonophosphate(4-) + sulfite + Oxidized thioredoxin  (cytosol)
   Genes: (LNFEKHMA_01497 and LNFEKHMA_01674) or (LNFEKHMA_02891 and LNFEKHMA_01674)

24. FMN adenylyltransferase (__Ecoli_panGEMs__FMNAT)
   ATP(4-) + FMN + hydron → FAD + diphosphate(3-)  (cytosol)
   Genes: LNFEKHMA_03354

25. Glutamyl-tRNA reductase (__Ecoli_panGEMs__GLUTRR)
   L-Glutamyl-tRNA(Glu) + hydron + NADPH(4-) → (S)-4-amino-5-oxopentanoic acid + NADP(3-) + TRNA (Glu)  (cytosol)
   Genes: LNFEKHMA_00094

26. Glutamyl-tRNA synthetase (__Ecoli_panGEMs__GLUTRS)
   ATP(4-) + L-glutamate(1-) + TRNA (Glu) → adenosine 5'-monophosphate(2-) + L-Glutamyl-tRNA(Glu) + diphosphate(3-)  (cytosol)
   Genes: LNFEKHMA_01310

27. glutamate dehydrogenase (NADP) (GLUDy_1)
   L-glutamate(1-) + H2O + NADP(3-) ⇌ 2-oxoglutarate(2-) + hydron + NADPH(4-) + ammonium  (cytosol)
   Genes: LNFEKHMA_00662 or (LNFEKHMA_02115 and LNFEKHMA_02114)

28. Beta-ketoacyl-ACP synthase (__Ecoli_panGEMs__KAS14)
   Acetyl-ACP + hydron + Malonyl-[acyl-carrier protein] → Acyl carrier protein + Acetoacetyl-ACP + CO2  (cytosol)
   Genes: LNFEKHMA_01233 or LNFEKHMA_04472

29. Acyl-[acyl-carrier-protein] synthetase (n-C14:0) (__Ecoli_panGEMs__AACPS1)
   Acyl carrier protein + ATP(4-) + tetradecanoate → adenosine 5'-monophosphate(2-) + Myristoyl-ACP (n-C14:0ACP) + diphosphate(3-)  (cytosol)
   Genes: LNFEKHMA_04471 and LNFEKHMA_01749

30. Endotoxin Synthesis (myristoyl transferase) (__Ecoli_panGEMs__EDTXS2)
   KDO(2)-lipid IV(A) with laurate + Myristoyl-ACP (n-C14:0ACP) → Acyl carrier protein + (Kdo)2-lipid A(6-) (E. coli)  (cytosol)
   Genes: LNFEKHMA_00758

31. Malonyl-CoA-ACP transacylase (__Ecoli_panGEMs__MCOATA)
   Acyl carrier protein + malonyl-CoA(5-) ⇌ coenzyme A(4-) + Malonyl-[acyl-carrier protein]  (cytosol)
   Genes: LNFEKHMA_04471 and LNFEKHMA_04469

32. Malonyl-ACP decarboxylase (__Ecoli_panGEMs__MACPD)
   hydron + Malonyl-[acyl-carrier protein] → Acetyl-ACP + CO2  (cytosol)
   Genes: LNFEKHMA_01233

33. Acetyl-CoA ACP transacylase (__Ecoli_panGEMs__ACOATA)
   Acyl carrier protein + acetyl-CoA(4-) ⇌ Acetyl-ACP + coenzyme A(4-)  (cytosol)
   Genes: LNFEKHMA_04471 and LNFEKHMA_04468

34. Acyl-carrier protein synthase (__Ecoli_panGEMs__ACPS1)
   Apoprotein + coenzyme A(4-) → Acyl carrier protein + hydron + adenosine 3',5'-bismonophosphate(4-)  (cytosol)
   Genes: LNFEKHMA_01478 or LNFEKHMA_02377

35. Acyl-[acyl-carrier-protein] synthetase  (n-C14:1) (__Ecoli_panGEMs__AACPS2)
   Acyl carrier protein + ATP(4-) + myristoleate → adenosine 5'-monophosphate(2-) + diphosphate(3-) + Cis-tetradec-7-enoyl-[acyl-carrier protein] (n-C14:1)  (cytosol)
   Genes: LNFEKHMA_04471 and LNFEKHMA_01749

36. 3-oxoacyl-[acyl-carrier-protein] synthase (n-C16:1) (__Ecoli_panGEMs__3OAS161)
   hydron + Malonyl-[acyl-carrier protein] + Cis-tetradec-7-enoyl-[acyl-carrier protein] (n-C14:1) → 3-oxo-cis-palm-9-eoyl-[acyl-carrier protein] + Acyl carrier protein + CO2  (cytosol)
   Genes: LNFEKHMA_01233

37. 3-oxoacyl-[acyl-carrier-protein] reductase (n-C16:1) (__Ecoli_panGEMs__3OAR161)
   3-oxo-cis-palm-9-eoyl-[acyl-carrier protein] + hydron + NADPH(4-) → (R)-3-hydroxy-cis-palm-9-eoyl-[acyl-carrier protein] + NADP(3-)  (cytosol)
   Genes: LNFEKHMA_04470

38. 3-hydroxyacyl-[acyl-carrier-protein] dehydratase (n-C16:1) (__Ecoli_panGEMs__3HAD161)
   (R)-3-hydroxy-cis-palm-9-eoyl-[acyl-carrier protein] → H2O + Trans-3-cis-9-palmitoleoyl-[acyl-carrier protein]  (cytosol)
   Genes: LNFEKHMA_04330 or LNFEKHMA_03505

39. Enoyl-[acyl-carrier-protein] reductase (NADH) (n-C16:1) (__Ecoli_panGEMs__EAR161x)
   hydron + NADH(2-) + Trans-3-cis-9-palmitoleoyl-[acyl-carrier protein] → Cis-hexadec-9-enoyl-[acyl-carrier protein] (n-C16:1) + NAD(1-)  (cytosol)
   Genes: LNFEKHMA_00182

40. Endotoxin Synthesis (palmitoleoyl ACP) (__Ecoli_panGEMs__EDTXS3)
   Cis-hexadec-9-enoyl-[acyl-carrier protein] (n-C16:1) + (KDO)2-lipid IVA(6-) → Acyl carrier protein + KDO(2)-lipid IV(A) with palmitoleoyl  (cytosol)
   Genes: LNFEKHMA_01289

41. Acyl-[acyl-carrier-protein] synthetase  (n-C16:0) (__Ecoli_panGEMs__AACPS3)
   Acyl carrier protein + ATP(4-) + hexadecanoate → adenosine 5'-monophosphate(2-) + Palmitoyl-ACP (n-C16:0ACP) + diphosphate(3-)  (cytosol)
   Genes: LNFEKHMA_04471 and LNFEKHMA_01749

42. Glycerol-3-phosphate acyltransferase (C16:0) (__Ecoli_panGEMs__G3PAT160)
   sn-glycerol 3-phosphate(2-) + Palmitoyl-ACP (n-C16:0ACP) → 1-palmitoyl-sn-glycerol 3-phosphate(2-) + Acyl carrier protein  (cytosol)
   Genes: LNFEKHMA_04471 and LNFEKHMA_02623

43. 1-hexadecanoyl-sn-glycerol 3-phosphate O-acyltransferase (n-C16:0) (__Ecoli_panGEMs__AGPAT160)
   1-palmitoyl-sn-glycerol 3-phosphate(2-) + Palmitoyl-ACP (n-C16:0ACP) → Acyl carrier protein + 1,2-dihexadecanoyl-sn-glycerol-3-phosphate(2-)  (cytosol)
   Genes: LNFEKHMA_01926

44. Acyl-[acyl-carrier-protein] synthetase  (n-C16:1) (__Ecoli_panGEMs__AACPS4)
   Acyl carrier protein + ATP(4-) + palmitoleate → adenosine 5'-monophosphate(2-) + Cis-hexadec-9-enoyl-[acyl-carrier protein] (n-C16:1) + diphosphate(3-)  (cytosol)
   Genes: LNFEKHMA_01749 and LNFEKHMA_04471

45. 3-oxoacyl-[acyl-carrier-protein] synthase (n-C18:1) (__Ecoli_panGEMs__3OAS181)
   hydron + Cis-hexadec-9-enoyl-[acyl-carrier protein] (n-C16:1) + Malonyl-[acyl-carrier protein] → 3-oxo-cis-vacc-11-enoyl-[acyl-carrier protein] + Acyl carrier protein + CO2  (cytosol)
   Genes: LNFEKHMA_04472

46. 3-oxoacyl-[acyl-carrier-protein] reductase (n-C18:1) (__Ecoli_panGEMs__3OAR181)
   3-oxo-cis-vacc-11-enoyl-[acyl-carrier protein] + hydron + NADPH(4-) → (R)-3-hydroxy-cis-vacc-11-enoyl-[acyl-carrier protein] + NADP(3-)  (cytosol)
   Genes: LNFEKHMA_04470

47. 3-hydroxyacyl-[acyl-carrier-protein] dehydratase (n-C18:1) (__Ecoli_panGEMs__3HAD181)
   (R)-3-hydroxy-cis-vacc-11-enoyl-[acyl-carrier protein] → H2O + Trans-3-cis-11-vacceoyl-[acyl-carrier protein]  (cytosol)
   Genes: LNFEKHMA_04330 or LNFEKHMA_03505

48. Enoyl-[acyl-carrier-protein] reductase (NADH) (n-C18:1) (__Ecoli_panGEMs__EAR181x)
   hydron + NADH(2-) + Trans-3-cis-11-vacceoyl-[acyl-carrier protein] → NAD(1-) + Cis-octadec-11-enoyl-[acyl-carrier protein] (n-C18:1)  (cytosol)
   Genes: LNFEKHMA_00182

49. Glycerol-3-phosphate acyltransferase (C18:1) (__Ecoli_panGEMs__G3PAT181)
   sn-glycerol 3-phosphate(2-) + Cis-octadec-11-enoyl-[acyl-carrier protein] (n-C18:1) → 1-octadec-11-enoyl-sn-glycerol 3-phosphate + Acyl carrier protein  (cytosol)
   Genes: LNFEKHMA_04471 and LNFEKHMA_02623

50. 1-octadec-7-enoyl-sn-glycerol 3-phosphate O-acyltransferase (n-C18:1) (__Ecoli_panGEMs__AGPAT181)
   1-octadec-11-enoyl-sn-glycerol 3-phosphate + Cis-octadec-11-enoyl-[acyl-carrier protein] (n-C18:1) → Acyl carrier protein + 1,2-dioctadec-11-enoyl-sn-glycerol 3-phosphate  (cytosol)
   Genes: LNFEKHMA_01926

51. UDP-N-acetylglucosamine acyltransferase (__Ecoli_panGEMs__UAGAAT)
   (R)-3-Hydroxytetradecanoyl-[acyl-carrier protein] + UDP-N-acetyl-alpha-D-glucosamine(2-) ⇌ Acyl carrier protein + UDP-3-O-[(3R)-3-hydroxytetradecanoyl]-N-acetylglucosamine(2-)  (cytosol)
   Genes: LNFEKHMA_04471 and LNFEKHMA_03506

52. Acyl-[acyl-carrier-protein] synthetase  (n-C18:1) (__Ecoli_panGEMs__AACPS5)
   Acyl carrier protein + ATP(4-) + oleate → adenosine 5'-monophosphate(2-) + Cis-octadec-11-enoyl-[acyl-carrier protein] (n-C18:1) + diphosphate(3-)  (cytosol)
   Genes: LNFEKHMA_04471 and LNFEKHMA_01749

53. Acyl-(acyl carrier protein):phosphate acyltransferase (C18:1) (__Ecoli_panGEMs__ACPPAT181)
   hydron + Cis-octadec-11-enoyl-[acyl-carrier protein] (n-C18:1) + phosphate → Acyl carrier protein + Octadecanoyl-phosphate (n-C18:1)  (cytosol)
   Genes: LNFEKHMA_04471 and LNFEKHMA_04467

54. Acyl-[acyl-carrier-protein] synthetase  (n-C10:0) (__Ecoli_panGEMs__AACPS8)
   Acyl carrier protein + ATP(4-) + decanoate → adenosine 5'-monophosphate(2-) + Decanoyl-ACP (n-C10:0ACP) + diphosphate(3-)  (cytosol)
   Genes: LNFEKHMA_04471 and LNFEKHMA_01749

55. 3-oxoacyl-[acyl-carrier-protein] synthase (n-C12:0) (__Ecoli_panGEMs__3OAS120)
   Decanoyl-ACP (n-C10:0ACP) + hydron + Malonyl-[acyl-carrier protein] → 3-Oxododecanoyl-[acyl-carrier protein] + Acyl carrier protein + CO2  (cytosol)
   Genes: LNFEKHMA_04472 or LNFEKHMA_01233

56. 3-oxoacyl-[acyl-carrier-protein] reductase (n-C12:0) (__Ecoli_panGEMs__3OAR120)
   3-Oxododecanoyl-[acyl-carrier protein] + hydron + NADPH(4-) ⇌ (R)-3-Hydroxydodecanoyl-[acyl-carrier protein] + NADP(3-)  (cytosol)
   Genes: LNFEKHMA_04470

57. 3-hydroxyacyl-[acyl-carrier-protein] dehydratase (n-C12:0) (__Ecoli_panGEMs__3HAD120)
   (R)-3-Hydroxydodecanoyl-[acyl-carrier protein] → H2O + Trans-Dodec-2-enoyl-[acyl-carrier protein]  (cytosol)
   Genes: LNFEKHMA_03505 or LNFEKHMA_04330

58. Enoyl-[acyl-carrier-protein] reductase (NADPH) (n-C12:0) (__Ecoli_panGEMs__EAR120y)
   hydron + NADPH(4-) + Trans-Dodec-2-enoyl-[acyl-carrier protein] → Dodecanoyl-ACP (n-C12:0ACP) + NADP(3-)  (cytosol)
   Genes: LNFEKHMA_00182

59. Endotoxin Synthesis (lauroyl transferase) (__Ecoli_panGEMs__EDTXS1)
   Dodecanoyl-ACP (n-C12:0ACP) + (KDO)2-lipid IVA(6-) → Acyl carrier protein + KDO(2)-lipid IV(A) with laurate  (cytosol)
   Genes: LNFEKHMA_04430

60. Acyl-[acyl-carrier-protein] synthetase  (n-C8:0) (__Ecoli_panGEMs__AACPS9)
   Acyl carrier protein + ATP(4-) + octanoate → adenosine 5'-monophosphate(2-) + Octanoyl-ACP (n-C8:0ACP) + diphosphate(3-)  (cytosol)
   Genes: LNFEKHMA_04471 and LNFEKHMA_01749

61. 3-oxoacyl-[acyl-carrier-protein] synthase (n-C10:0) (__Ecoli_panGEMs__3OAS100)
   hydron + Malonyl-[acyl-carrier protein] + Octanoyl-ACP (n-C8:0ACP) → 3-Oxodecanoyl-[acyl-carrier protein] + Acyl carrier protein + CO2  (cytosol)
   Genes: LNFEKHMA_01233 or LNFEKHMA_04472

62. 3-oxoacyl-[acyl-carrier-protein] reductase (n-C10:0) (__Ecoli_panGEMs__3OAR100)
   3-Oxodecanoyl-[acyl-carrier protein] + hydron + NADPH(4-) ⇌ (R)-3-Hydroxydecanoyl-[acyl-carrier protein] + NADP(3-)  (cytosol)
   Genes: LNFEKHMA_04470

63. 3-hydroxyacyl-[acyl-carrier-protein] dehydratase (n-C10:0) (__Ecoli_panGEMs__3HAD100)
   (R)-3-Hydroxydecanoyl-[acyl-carrier protein] → H2O + Trans-Dec-2-enoyl-[acyl-carrier protein]  (cytosol)
   Genes: LNFEKHMA_04330 or LNFEKHMA_03505

64. Trans-2-decenoyl-ACP isomerase (__Ecoli_panGEMs__T2DECAI)
   Trans-Dec-2-enoyl-[acyl-carrier protein] ⇌ Cis-dec-3-enoyl-[acyl-carrier protein] (n-C10:1)  (cytosol)
   Genes: LNFEKHMA_04330

65. 3-oxoacyl-[acyl-carrier-protein] synthase (n-C12:1) (__Ecoli_panGEMs__3OAS121)
   Cis-dec-3-enoyl-[acyl-carrier protein] (n-C10:1) + hydron + Malonyl-[acyl-carrier protein] → 3-oxo-cis-dodec-5-enoyl-[acyl-carrier protein] + Acyl carrier protein + CO2  (cytosol)
   Genes: LNFEKHMA_01233

66. 3-oxoacyl-[acyl-carrier-protein] reductase (n-C12:1) (__Ecoli_panGEMs__3OAR121)
   3-oxo-cis-dodec-5-enoyl-[acyl-carrier protein] + hydron + NADPH(4-) → (R)-3-hydroxy-cis-dodec-5-enoyl-[acyl-carrier protein] + NADP(3-)  (cytosol)
   Genes: LNFEKHMA_04470

67. 3-hydroxyacyl-[acyl-carrier-protein] dehydratase (n-C12:1) (__Ecoli_panGEMs__3HAD121)
   (R)-3-hydroxy-cis-dodec-5-enoyl-[acyl-carrier protein] → H2O + Trans-3-cis-5-dodecenoyl-[acyl-carrier protein]  (cytosol)
   Genes: LNFEKHMA_04330 or LNFEKHMA_03505

68. Enoyl-[acyl-carrier-protein] reductase (NADPH) (n-C12:1) (__Ecoli_panGEMs__EAR121y)
   hydron + NADPH(4-) + Trans-3-cis-5-dodecenoyl-[acyl-carrier protein] → Cis-dodec-5-enoyl-[acyl-carrier protein] (n-C12:1) + NADP(3-)  (cytosol)
   Genes: LNFEKHMA_00182

69. 3-oxoacyl-[acyl-carrier-protein] synthase (n-C14:1) (__Ecoli_panGEMs__3OAS141)
   Cis-dodec-5-enoyl-[acyl-carrier protein] (n-C12:1) + hydron + Malonyl-[acyl-carrier protein] → 3-oxo-cis-myristol-7-eoyl-[acyl-carrier protein] + Acyl carrier protein + CO2  (cytosol)
   Genes: LNFEKHMA_01233

70. 3-oxoacyl-[acyl-carrier-protein] reductase (n-C14:1) (__Ecoli_panGEMs__3OAR141)
   3-oxo-cis-myristol-7-eoyl-[acyl-carrier protein] + hydron + NADPH(4-) → (R)-3-hydroxy-cis-myristol-7-eoyl-[acyl-carrier protein] + NADP(3-)  (cytosol)
   Genes: LNFEKHMA_04470

71. 3-hydroxyacyl-[acyl-carrier-protein] dehydratase (n-C14:1) (__Ecoli_panGEMs__3HAD141)
   (R)-3-hydroxy-cis-myristol-7-eoyl-[acyl-carrier protein] → H2O + Trans-3-cis-7-myristoleoyl-[acyl-carrier protein]  (cytosol)
   Genes: LNFEKHMA_04330 or LNFEKHMA_03505

72. Enoyl-[acyl-carrier-protein] reductase (NADPH) (n-C14:1) (__Ecoli_panGEMs__EAR141y)
   hydron + NADPH(4-) + Trans-3-cis-7-myristoleoyl-[acyl-carrier protein] → NADP(3-) + Cis-tetradec-7-enoyl-[acyl-carrier protein] (n-C14:1)  (cytosol)
   Genes: LNFEKHMA_00182

73. Glycerol-3-phosphate acyltransferase (C14:1) (__Ecoli_panGEMs__G3PAT141)
   sn-glycerol 3-phosphate(2-) + Cis-tetradec-7-enoyl-[acyl-carrier protein] (n-C14:1) → 1-tetradec-7-enoyl-sn-glycerol 3-phosphate + Acyl carrier protein  (cytosol)
   Genes: LNFEKHMA_04471 and LNFEKHMA_02623

74. 1-tetradec-7-enoyl-sn-glycerol 3-phosphate O-acyltransferase (n-C14:1) (__Ecoli_panGEMs__AGPAT141)
   1-tetradec-7-enoyl-sn-glycerol 3-phosphate + Cis-tetradec-7-enoyl-[acyl-carrier protein] (n-C14:1) → Acyl carrier protein + 1,2-ditetradec-7-enoyl-sn-glycerol 3-phosphate  (cytosol)
   Genes: LNFEKHMA_01926

75. Acyl-[acyl-carrier-protein] synthetase  (n-C18:0) (__Ecoli_panGEMs__AACPS6)
   Acyl carrier protein + ATP(4-) + octadecanoate → adenosine 5'-monophosphate(2-) + Octadecanoyl-ACP (n-C18:0ACP) + diphosphate(3-)  (cytosol)
   Genes: LNFEKHMA_04471 and LNFEKHMA_01749

76. Glycerol-3-phosphate acyltransferase (C18:0) (__Ecoli_panGEMs__G3PAT180)
   sn-glycerol 3-phosphate(2-) + Octadecanoyl-ACP (n-C18:0ACP) → 1-stearoyl-sn-glycero-3-phosphate(2-) + Acyl carrier protein  (cytosol)
   Genes: LNFEKHMA_04471 and LNFEKHMA_02623

77. 1-octadecanoyl-sn-glycerol 3-phosphate O-acyltransferase (n-C18:0) (__Ecoli_panGEMs__AGPAT180)
   1-stearoyl-sn-glycero-3-phosphate(2-) + Octadecanoyl-ACP (n-C18:0ACP) → Acyl carrier protein + 1,2-dioctadecanoyl-sn-glycerol 3-phosphate  (cytosol)
   Genes: LNFEKHMA_01926

78. Acyl-[acyl-carrier-protein] synthetase  (n-C12:0) (__Ecoli_panGEMs__AACPS7)
   Acyl carrier protein + ATP(4-) + dodecanoate → adenosine 5'-monophosphate(2-) + Dodecanoyl-ACP (n-C12:0ACP) + diphosphate(3-)  (cytosol)
   Genes: LNFEKHMA_04471 and LNFEKHMA_01749

79. 1-tetradecanoyl-sn-glycerol 3-phosphate O-acyltransferase (n-C12:0) (__Ecoli_panGEMs__AGPAT120)
   1-lauroyl-sn-glycerol 3-phosphate(2-) + Dodecanoyl-ACP (n-C12:0ACP) → Acyl carrier protein + 1,2-didodecanoyl-sn-glycerol 3-phosphate  (cytosol)
   Genes: LNFEKHMA_01926

80. Phosphatidate phosphatase (n-C12:0) (__Ecoli_panGEMs__PAPA120)
   H2O + 1,2-didodecanoyl-sn-glycerol 3-phosphate → 1,2-dilauroyl-sn-glycerol + phosphate  (cytosol)
   Genes: LNFEKHMA_00171

81. Diacylglycerol kinase (n-C12:0) (__Ecoli_panGEMs__DAGK120)
   1,2-dilauroyl-sn-glycerol + ATP(4-) → ADP(3-) + hydron + 1,2-didodecanoyl-sn-glycerol 3-phosphate  (cytosol)
   Genes: LNFEKHMA_02622

82. CDP-diacylglycerol synthetase (n-C12:0) (__Ecoli_panGEMs__DASYN120)
   CTP(4-) + hydron + 1,2-didodecanoyl-sn-glycerol 3-phosphate → CDP-1,2-didodecanoylglycerol + diphosphate(3-)  (cytosol)
   Genes: LNFEKHMA_00303

83. Phosphatidylglycerol synthase (n-C12:0) (__Ecoli_panGEMs__PGSA120)
   CDP-1,2-didodecanoylglycerol + sn-glycerol 3-phosphate(2-) → cytidine 5'-monophosphate(2-) + hydron + Phosphatidylglycerophosphate (didodecanoyl, n-C12:0)  (cytosol)
   Genes: LNFEKHMA_00812

84. Phosphatidylglycerol phosphate phosphatase (n-C14:0) (__Ecoli_panGEMs__PGPP120)
   H2O + Phosphatidylglycerophosphate (didodecanoyl, n-C12:0) → Phosphatidylglycerol (didodecanoyl, n-C12:0) + phosphate  (cytosol)
   Genes: LNFEKHMA_03728 or LNFEKHMA_00171

85. Lysophospholipase L2 (acyltransferase, 2-acyl-glycerophosphoglycerol, n-C12:0) (__Ecoli_panGEMs__LPLIPAL2ATG120)
   2-Acyl-sn-glycero-3-phosphoglycerol (n-C12:0) + Phosphatidylglycerol (didodecanoyl, n-C12:0) → Acyl phosphatidylglycerol (n-C12:0) + sn-glycero-3-phosphoglycerol(1-)  (cytosol)
   Genes: LNFEKHMA_02847

86. Lysophospholipase L2 (acyltransferase, 2-acyl-glycerophosphoethanolamine, n-C12:0) (__Ecoli_panGEMs__LPLIPAL2ATE120)
   2-Acyl-sn-glycero-3-phosphoethanolamine (n-C12:0) + Phosphatidylglycerol (didodecanoyl, n-C12:0) → Acyl phosphatidylglycerol (n-C12:0) + glycerophosphatidylethanolamine  (cytosol)
   Genes: LNFEKHMA_02847

87. FAD reductase (__Ecoli_panGEMs__FADRx)
   FAD + hydron + NADH(2-) → FADH2(2-) + NAD(1-)  (cytosol)
   Genes: LNFEKHMA_02830

88. Fe(III) reduction (__Ecoli_panGEMs__FE3Ri)
   FADH2(2-) + 2 iron(3+) → FAD + 2 iron(2+) + 2 hydron  (cytosol)
   Genes: LNFEKHMA_02830

89. Sirohydrochlorin ferrochelatase (__Ecoli_panGEMs__SHCHF)
   iron(2+) + Sirohydrochlorin → 3 hydron + siroheme(8-)  (cytosol)
   Genes: LNFEKHMA_02272

90. FMN reductase (__Ecoli_panGEMs__FMNRx2)
   FMN + hydron + NADPH(4-) → FMNH2(2-) + NADP(3-)  (cytosol)
   Genes: LNFEKHMA_02830 or LNFEKHMA_04312 or (LNFEKHMA_01676 and LNFEKHMA_01675)

91. FMNH2-dependent monooxygenase (__Ecoli_panGEMs__FDMO)
   FMNH2(2-) + isethionate + dioxygen → FMN + (Z)-1,2-ethenediol + H2O + hydron + sulfite  (cytosol)
   Genes: LNFEKHMA_04310

92. Acid phosphatase (FMN) (__Ecoli_panGEMs__ACP1_FMN)
   FMN + H2O → phosphate + riboflavin  (cytosol)
   Genes: LNFEKHMA_02859 or LNFEKHMA_03756 or LNFEKHMA_04219

93. Riboflavin kinase (__Ecoli_panGEMs__RBFK)
   ATP(4-) + riboflavin → ADP(3-) + FMN + hydron  (cytosol)
   Genes: LNFEKHMA_03354

94. FMN reductase (__Ecoli_panGEMs__FMNRx)
   FMN + hydron + NADH(2-) → FMNH2(2-) + NAD(1-)  (cytosol)
   Genes: LNFEKHMA_04312 or LNFEKHMA_02830

95. FMNH2-dependent monooxygenase (ethanesulfonate) (__Ecoli_panGEMs__FDMO3)
   ethanesulfonate + FMNH2(2-) + dioxygen → acetaldehyde + FMN + H2O + hydron + sulfite  (cytosol)
   Genes: LNFEKHMA_04310

96. 5,10-methylenetetrahydrofolate reductase (NADH) (__Ecoli_panGEMs__MTHFR2)
   2 hydron + (6R)-5,10-methylenetetrahydrofolate(2-) + NADH(2-) → 5-Methyltetrahydrofolate + NAD(1-)  (cytosol)
   Genes: LNFEKHMA_02726

97. Methionine synthase (__Ecoli_panGEMs__METS)
   5-Methyltetrahydrofolate + L-homocysteine zwitterion → hydron + L-methionine + (6S)-5,6,7,8-tetrahydrofolate(2-)  (cytosol)
   Genes: LNFEKHMA_02648 or LNFEKHMA_02843

98. Beta-ketoacyl-ACP synthase (2) (__Ecoli_panGEMs__KAS15)
   acetyl-CoA(4-) + hydron + Malonyl-[acyl-carrier protein] → Acetoacetyl-ACP + CO2 + coenzyme A(4-)  (cytosol)
   Genes: LNFEKHMA_04468

99. 3-oxoacyl-[acyl-carrier-protein] reductase (n-C4:0) (__Ecoli_panGEMs__3OAR40)
   Acetoacetyl-ACP + hydron + NADPH(4-) ⇌ (3R)-3-Hydroxyacyl-[acyl-carrier protein] + NADP(3-)  (cytosol)
   Genes: LNFEKHMA_04470

100. 3-hydroxyacyl-[acyl-carrier-protein] dehydratase (n-C4:0) (__Ecoli_panGEMs__3HAD40)
   (3R)-3-Hydroxyacyl-[acyl-carrier protein] → But-2-enoyl-[acyl-carrier protein] + H2O  (cytosol)
   Genes: LNFEKHMA_04330 or LNFEKHMA_03505

101. Enoyl-[acyl-carrier-protein] reductase (NADPH) (n-C4:0) (__Ecoli_panGEMs__EAR40y)
   But-2-enoyl-[acyl-carrier protein] + hydron + NADPH(4-) → Butyryl-ACP (n-C4:0ACP) + NADP(3-)  (cytosol)
   Genes: LNFEKHMA_00182

102. 3-oxoacyl-[acyl-carrier-protein] synthase (n-C6:0) (__Ecoli_panGEMs__3OAS60)
   Butyryl-ACP (n-C4:0ACP) + hydron + Malonyl-[acyl-carrier protein] → 3-Oxohexanoyl-[acyl-carrier protein] + Acyl carrier protein + CO2  (cytosol)
   Genes: LNFEKHMA_04472 or LNFEKHMA_01233

103. 3-oxoacyl-[acyl-carrier-protein] reductase (n-C6:0) (__Ecoli_panGEMs__3OAR60)
   3-Oxohexanoyl-[acyl-carrier protein] + hydron + NADPH(4-) ⇌ (R)-3-Hydroxyhexanoyl-[acyl-carrier protein] + NADP(3-)  (cytosol)
   Genes: LNFEKHMA_04470

104. 3-hydroxyacyl-[acyl-carrier-protein] dehydratase (n-C6:0) (__Ecoli_panGEMs__3HAD60)
   (R)-3-Hydroxyhexanoyl-[acyl-carrier protein] → H2O + Trans-Hex-2-enoyl-[acyl-carrier protein]  (cytosol)
   Genes: LNFEKHMA_04330 or LNFEKHMA_03505

105. Enoyl-[acyl-carrier-protein] reductase (NADPH) (n-C6:0) (__Ecoli_panGEMs__EAR60y)
   hydron + NADPH(4-) + Trans-Hex-2-enoyl-[acyl-carrier protein] → Hexanoyl-ACP (n-C6:0ACP) + NADP(3-)  (cytosol)
   Genes: LNFEKHMA_00182

106. 3-oxoacyl-[acyl-carrier-protein] synthase (n-C8:0) (__Ecoli_panGEMs__3OAS80)
   hydron + Hexanoyl-ACP (n-C6:0ACP) + Malonyl-[acyl-carrier protein] → 3-Oxooctanoyl-[acyl-carrier protein] + Acyl carrier protein + CO2  (cytosol)
   Genes: LNFEKHMA_01233 or LNFEKHMA_04472

107. 3-oxoacyl-[acyl-carrier-protein] reductase (n-C8:0) (__Ecoli_panGEMs__3OAR80)
   3-Oxooctanoyl-[acyl-carrier protein] + hydron + NADPH(4-) ⇌ (R)-3-Hydroxyoctanoyl-[acyl-carrier protein] + NADP(3-)  (cytosol)
   Genes: LNFEKHMA_04470

108. 3-hydroxyacyl-[acyl-carrier-protein] dehydratase (n-C8:0) (__Ecoli_panGEMs__3HAD80)
   (R)-3-Hydroxyoctanoyl-[acyl-carrier protein] → H2O + Trans-Oct-2-enoyl-[acyl-carrier protein]  (cytosol)
   Genes: LNFEKHMA_04330 or LNFEKHMA_03505

109. Enoyl-[acyl-carrier-protein] reductase (NADPH) (n-C8:0) (__Ecoli_panGEMs__EAR80y)
   hydron + NADPH(4-) + Trans-Oct-2-enoyl-[acyl-carrier protein] → NADP(3-) + Octanoyl-ACP (n-C8:0ACP)  (cytosol)
   Genes: LNFEKHMA_00182

110. Fatty-acyl-ACP hydrolase (__Ecoli_panGEMs__FA80ACPHi)
   H2O + Octanoyl-ACP (n-C8:0ACP) → Acyl carrier protein + hydron + octanoate  (cytosol)
   Genes: LNFEKHMA_03714

111. CDP-diacylglycerol synthetase (n-C16:1) (__Ecoli_panGEMs__DASYN161)
   CTP(4-) + hydron + 1,2-dihexadec-9-enoyl-sn-glycerol 3-phosphate → CDP-1,2-dihexadec-9-enoylglycerol + diphosphate(3-)  (cytosol)
   Genes: LNFEKHMA_03500

112. CDP-Diacylglycerol pyrophostatase (n-C16:1) (__Ecoli_panGEMs__CDAPPA161)
   CDP-1,2-dihexadec-9-enoylglycerol + H2O → cytidine 5'-monophosphate(2-) + 2 hydron + 1,2-dihexadec-9-enoyl-sn-glycerol 3-phosphate  (cytosol)
   Genes: LNFEKHMA_02750

113. Phosphatidate phosphatase (n-C16:1) (__Ecoli_panGEMs__PAPA161)
   H2O + 1,2-dihexadec-9-enoyl-sn-glycerol 3-phosphate → 1,2-di-palmitoleoyl-2-sn-glycerol + phosphate  (cytosol)
   Genes: LNFEKHMA_00171

114. Diacylglycerol kinase (n-C16:1) (__Ecoli_panGEMs__DAGK161)
   1,2-di-palmitoleoyl-2-sn-glycerol + ATP(4-) → ADP(3-) + hydron + 1,2-dihexadec-9-enoyl-sn-glycerol 3-phosphate  (cytosol)
   Genes: LNFEKHMA_02622

115. Ribonucleoside-diphosphate reductase (ADP) (glutaredoxin) (__Ecoli_panGEMs__RNDR1b)
   ADP(3-) + Glutaredoxin (reduced) → dADP(3-) + Glutaredoxin (oxidized) + H2O  (cytosol)
   Genes: (LNFEKHMA_01583 and LNFEKHMA_01584 and LNFEKHMA_04440) or (LNFEKHMA_01583 and LNFEKHMA_01584 and LNFEKHMA_03061) or (LNFEKHMA_04224 and LNFEKHMA_01583 and LNFEKHMA_01584) or (LNFEKHMA_01583 and LNFEKHMA_01584 and LNFEKHMA_00554)